iML1515_NMN_calvin_anaerobic (SystemsBioinformatics/CatProductsAnalysis): Transport, Inner Membrane (part 3 of 3)
Organism: Escherichia coli str. K-12 substr. MG1655
366 reactions and 299 genes.
The model file names no subsystems; reactions are grouped by the subsystem or pathway that their identifiers have in BiGG, VMH, KEGG or MetaCyc, so a group may be only a fragment of its pathway.

233. Phosphatidylethanolamine transport via ABC system (n-C12:0, periplasm) (PE120abcpp)
   ATP [cytosol] + H2O [cytosol] + Phosphatidylethanolamine (didodecanoyl, n-C12:0) [cytosol] -> ADP [cytosol] + H+ [cytosol] + Phosphatidylethanolamine (didodecanoyl, n-C12:0) [periplasm] + Phosphate [cytosol]
   Genes: msbA [b0914]
   MetaNetX MNXR102441

234. Phosphatidylethanolamine transport via ABC system (n-C18:0, periplasm) (PE180abcpp)
   ATP [cytosol] + H2O [cytosol] + Phosphatidylethanolamine (dioctadecanoyl, n-C18:0) [cytosol] -> ADP [cytosol] + H+ [cytosol] + Phosphatidylethanolamine (dioctadecanoyl, n-C18:0) [periplasm] + Phosphate [cytosol]
   Genes: msbA [b0914]
   MetaNetX MNXR102450

235. Thiol:disulfide reductase (DsbC) (TDSR1)
   Protein disulfide isomerase II (oxidized) [periplasm] + Fused thiol:disulfide interchange protein (reduced) [cytosol] -> Protein disulfide isomerase II (reduced) [periplasm] + Fused thiol:disulfide interchange protein (oxidized) [cytosol]
   Genes: dsbC [b2893] and dsbD [b4136]
   MetaNetX MNXR104764

236. L-Cysteinylglycine (Cys-Gly) transport via ABC system (periplasm) (CGLYabcpp)
   ATP [cytosol] + Cys Gly [periplasm] + H2O [cytosol] -> ADP [cytosol] + Cys Gly [cytosol] + H+ [cytosol] + Phosphate [cytosol]
   Genes: dppA [b3544] and dppC [b3542] and dppB [b3543] and dppF [b3540] and dppD [b3541]
   MetaNetX MNXR96656

237. 2-Acyl-sn-glycero-3-phosphoethanolamine (n-C18:1) transporter via facilitated diffusion (periplasm) (2AGPE181tipp)
   2-Acyl-sn-glycero-3-phosphoethanolamine (n-C18:1) [periplasm] -> 2-Acyl-sn-glycero-3-phosphoethanolamine (n-C18:1) [cytosol]
   Genes: lplT [b2835]
   MetaNetX MNXR94756

238. 2-Acyl-sn-glycero-3-phosphatidate (n-C14:0) transporter via facilitated diffusion (periplasm) (2AGPA140tipp)
   2-tetradecanoyl-sn-glycerol 3-phosphate [periplasm] -> 2-tetradecanoyl-sn-glycerol 3-phosphate [cytosol]
   Genes: lplT [b2835]
   MetaNetX MNXR94744

239. 2-Acyl-sn-glycero-3-phosphatidate (n-C16:0) transporter via facilitated diffusion (periplasm) (2AGPA160tipp)
   2-hexadecanoyl-sn-glycerol 3-phosphate [periplasm] -> 2-hexadecanoyl-sn-glycerol 3-phosphate [cytosol]
   Genes: lplT [b2835]
   MetaNetX MNXR94746

240. 2-Acyl-sn-glycero-3-phosphatidate (n-C18:0) transporter via facilitated diffusion (periplasm) (2AGPA180tipp)
   2-octadecanoyl-sn-glycerol 3-phosphate [periplasm] -> 2-octadecanoyl-sn-glycerol 3-phosphate [cytosol]
   Genes: lplT [b2835]
   MetaNetX MNXR94748

241. 2-Acyl-sn-glycero-3-phosphatidate (n-C14:1) transporter via facilitated diffusion (periplasm) (2AGPA141tipp)
   2-tetradec-7-enoyl-sn-glycerol 3-phosphate [periplasm] -> 2-tetradec-7-enoyl-sn-glycerol 3-phosphate [cytosol]
   Genes: lplT [b2835]
   MetaNetX MNXR94745

242. Phosphatidylethanolamine transport via ABC system (n-C18:1, periplasm) (PE181abcpp)
   ATP [cytosol] + H2O [cytosol] + Phosphatidylethanolamine (dioctadec-11-enoyl, n-C18:1) [cytosol] -> ADP [cytosol] + H+ [cytosol] + Phosphatidylethanolamine (dioctadec-11-enoyl, n-C18:1) [periplasm] + Phosphate [cytosol]
   Genes: msbA [b0914]
   MetaNetX MNXR102459

243. 1,2 diacylglycerol transport via flipping (periplasm to cytoplasm, n-C16:1) (12DGR161tipp)
   1,2-Diacyl-sn-glycerol (dihexadec-9-enoyl, n-C16:1) [periplasm] -> 1,2-Diacyl-sn-glycerol (dihexadec-9-enoyl, n-C16:1) [cytosol]
   MetaNetX MNXR94679

244. 1,2 diacylglycerol transport via flipping (periplasm to cytoplasm, n-C18:1) (12DGR181tipp)
   1,2-Diacyl-sn-glycerol (dioctadec-11-enoyl, n-C18:1) [periplasm] -> 1,2-Diacyl-sn-glycerol (dioctadec-11-enoyl, n-C18:1) [cytosol]
   MetaNetX MNXR94681

245. Thiol:disulfide reductase (DsbG) (TDSR2)
   Fused thiol:disulfide interchange protein (reduced) [cytosol] + Periplasmic disulfide isomerase/thiol-disulphide oxidase (oxidized) [periplasm] -> Fused thiol:disulfide interchange protein (oxidized) [cytosol] + Periplasmic disulfide isomerase/thiol-disulphide oxidase (reduced) [periplasm]
   Genes: dsbG [b0604] and dsbD [b4136]
   MetaNetX MNXR104765

246. 2,3-diaminopropionate transport in via proton symport (23DAPPAt2pp)
   2,3-diaminopropionate [periplasm] + H+ [periplasm] -> 2,3-diaminopropionate [cytosol] + H+ [cytosol]
   MetaNetX MNXR94727

247. 5-Dehydro-D-gluconate transport via proton symport, reversible (periplasm) (5DGLCNt2rpp)
   5-Dehydro-D-gluconate [periplasm] + H+ [periplasm] <-> 5-Dehydro-D-gluconate [cytosol] + H+ [cytosol]
   Genes: idnT [b4265]
   Rhea 28820, 28822; MetaNetX MNXR95066

248. D-galactonate transport via proton symport (periplasm) (GALCTNt2pp)
   D-Galactonate [periplasm] + H+ [periplasm] -> D-Galactonate [cytosol] + H+ [cytosol]
   Genes: dgoT [b3691]
   Rhea 29836, 29838; MetaNetX MNXR99960

249. D-serine transport in via proton symport (periplasm) (DSERt2pp)
   H+ [periplasm] + D-Serine [periplasm] -> H+ [cytosol] + D-Serine [cytosol]
   Genes: cycA [b4208]
   MetaNetX MNXR97798

250. Na+/Propionate symporter (periplasm) (PPAt4pp)
   Sodium [periplasm] + Propionate (n-C3:0) [periplasm] -> Sodium [cytosol] + Propionate (n-C3:0) [cytosol]
   Genes: putP [b1015]
   MetaNetX MNXR103093

251. Orotate transport via proton symport (2 H) (periplasm) (OROTt2_2pp)
   2 H+ [periplasm] + Orotate [periplasm] -> 2 H+ [cytosol] + Orotate [cytosol]
   Genes: dctA [b3528]
   Rhea 29349, 29348; MetaNetX MNXR102229

252. D-Malate transport via proton symport (2 H) (periplasm) (MALDt2_2pp)
   2 H+ [periplasm] + D-Malate [periplasm] -> 2 H+ [cytosol] + D-Malate [cytosol]
   Genes: dctA [b3528]
   Rhea 28715, 28716; MetaNetX MNXR101340

253. Fructoselysine transport via proton symport (periplasm) (FRULYSt2pp)
   Fructoselysine [periplasm] + H+ [periplasm] -> Fructoselysine [cytosol] + H+ [cytosol]
   Genes: frlA [b3370]
   MetaNetX MNXR99656

254. Psicoselysine transport via proton symport (periplasm) (PSCLYSt2pp)
   H+ [periplasm] + Psicoselysine [periplasm] -> H+ [cytosol] + Psicoselysine [cytosol]
   Genes: frlA [b3370]
   MetaNetX MNXR103227

255. Beta-alanine transport in via proton symport (periplasm) (BALAt2pp)
   Beta-Alanine [periplasm] + H+ [periplasm] -> Beta-Alanine [cytosol] + H+ [cytosol]
   Genes: cycA [b4208]
   Rhea 29460, 29459; MetaNetX MNXR96212

256. D-alanine transport in via proton symport (periplasm) (DALAt2pp)
   D-Alanine [periplasm] + H+ [periplasm] -> D-Alanine [cytosol] + H+ [cytosol]
   Genes: cycA [b4208]
   Rhea 28903, 28904; MetaNetX MNXR97135

257. L-galactonate transport via proton symport (periplasm) (GALCTNLt2pp)
   L-Galactonate [periplasm] + H+ [periplasm] -> L-Galactonate [cytosol] + H+ [cytosol]
   Genes: lgoT [b4356]
   Rhea 28823, 28824; MetaNetX MNXR99958

258. Thymine transport out via proton antiport (periplasm) (THYMt3pp)
   H+ [periplasm] + Thymine [cytosol] -> H+ [cytosol] + Thymine [periplasm]
   MetaNetX MNXR104854

259. Ethanolamine transport in via proton symport (ETHAt2pp)
   Ethanolamine [periplasm] + H+ [periplasm] -> Ethanolamine [cytosol] + H+ [cytosol]
   MetaNetX MNXR97975

260. L-alanyl-L-glutamate transport in via proton symport (periplasm) (LALALGLUtpp)
   L-alanine-L-glutamate [periplasm] + H+ [periplasm] -> L-alanine-L-glutamate [cytosol] + H+ [cytosol]
   Genes: dtpA [b1634] or dtpB [b3496] or dtpC [b4130] or dtpD [b0709]
   Rhea 35131, 35132; MetaNetX MNXR101006

261. Methanol reversible transport via diffusion (periplasm) (MEOHtrpp)
   Methanol [periplasm] <-> Methanol [cytosol]
   Genes: none (spontaneous)
   Rhea 34873, 34872; MetaNetX MNXR101464

262. Ethanol reversible transport via diffusion (periplasm) (ETOHtrpp)
   Ethanol [periplasm] <-> Ethanol [cytosol]
   Genes: none (spontaneous)
   Rhea 35269, 35267; MetaNetX MNXR97980

263. 5-Methylthio-D-ribose transport via proton symport (periplasm) (5MTRtpp)
   5-Methylthio-D-ribose [cytosol] + H+ [cytosol] -> 5-Methylthio-D-ribose [periplasm] + H+ [periplasm]
   MetaNetX MNXR95090

264. L-alanyl-D-glutamate transport in via proton symport (periplasm) (LALADGLUtpp)
   L-alanine-D-glutamate [periplasm] + H+ [periplasm] -> L-alanine-D-glutamate [cytosol] + H+ [cytosol]
   Genes: dtpD [b0709] or dtpA [b1634] or dtpB [b3496] or dtpC [b4130]
   Rhea 35123, 35126; MetaNetX MNXR101004

265. 3-hydroxypropionate transport via proton symport (periplasm) (3HPPtpp)
   3-Hydroxypropanoate [cytosol] + H+ [cytosol] -> 3-Hydroxypropanoate [periplasm] + H+ [periplasm]
   MetaNetX MNXR94905

266. Biotin transport via proton symport (periplasm) (BTNt2ipp)
   Biotin [periplasm] + H+ [periplasm] -> Biotin [cytosol] + H+ [cytosol]
   MetaNetX MNXR96334

267. D-xylonate reversible tranposrt (periplasm) (DXYLONtpp)
   D-Xylonate [periplasm] <-> D-Xylonate [cytosol]

268. 2-Deoxy-D-glucose transport via PEP:Pyr PTS (periplasm) (2DGLCptspp)
   2 Deoxy D glucose [periplasm] + Phosphoenolpyruvate [cytosol] -> 2 Deoxy D glucose 6 phosphate [cytosol] + Pyruvate [cytosol]
   Genes: ptsH [b2415] and manX [b1817] and manZ [b1819] and ptsI [b2416] and manY [b1818]

269. Arbutin transport via PEP:Pyr PTS (periplasm) (ARBTptspp)
   Arbutin [periplasm] + Phosphoenolpyruvate [cytosol] -> Arbutin 6-phosphate [cytosol] + Pyruvate [cytosol]
   Genes: (bglF [b3722] and ptsI [b2416] and ptsH [b2415]) or (ascF [b2715] and ptsI [b2416] and ptsH [b2415])
   Rhea 34944, 34945; MetaNetX MNXR95932

270. Dimethyl sulfoxide transport via diffusion (periplasm) (DMSOtpp)
   Dimethyl sulfoxide [periplasm] <-> Dimethyl sulfoxide [cytosol]
   Genes: none (spontaneous)
   Rhea 29700, 29701; MetaNetX MNXR97533

271. Pyridoxal import (PYDXtpp)
   Pyridoxal [periplasm] -> Pyridoxal [cytosol]
   Rhea 28462, 28465; MetaNetX MNXR103370

272. Na+/ 2,3-Dioxo-L-gulonate symport (periplasm) (23DOGULNt4pp)
   2,3-Dioxo-L-gulonate [periplasm] + Sodium [periplasm] -> 2,3-Dioxo-L-gulonate [cytosol] + Sodium [cytosol]
   Genes: yiaM [b3577] and yiaO [b3579] and yiaN [b3578]

273. Pyridoxine import (PYDXNtpp)
   Pyridoxine [periplasm] -> Pyridoxine [cytosol]
   Rhea 28472, 28470; MetaNetX MNXR103364

274. Pyridoxamine import (PYDAMtpp)
   Pyridoxamine [periplasm] -> Pyridoxamine [cytosol]
   Rhea 28468, 28467; MetaNetX MNXR103358

275. D-tartrate transport via proton symport (3 H) (periplasm) (TARTt2_3pp)
   3 H+ [periplasm] + D-tartrate [periplasm] -> 3 H+ [cytosol] + D-tartrate [cytosol]
   Genes: dcuB [b4123]
   MetaNetX MNXR104725

276. Chitobiose transport via PEP:Pyr PTS (periplasm) (CHTBSptspp)
   N,N'-diacetylchitobiose [periplasm] + Phosphoenolpyruvate [cytosol] -> Diacetylchitobiose-6-phosphate [cytosol] + Pyruvate [cytosol]
   Genes: (chbB [b1738] and chbC [b1737] and chbA [b1736]) and ptsH [b2415] and ptsI [b2416]
   MetaNetX MNXR138170

277. F- efflux transport (Ftpp)
   Fluoride [cytosol] -> Fluoride [periplasm]
   Genes: crcB [b0624]

278. 2,3-dihydroxypropane 1-sulfonate transporter (DHPStr)
   2,3-Dihydroxypropane-1-sulfonate [cytosol] -> 2,3-Dihydroxypropane-1-sulfonate [periplasm]
   Genes: yihP [b3877]

279. Sulfoquinovose transporter (SQtr)
   Sulphoquinovose [periplasm] -> Sulphoquinovose [cytosol]
   Genes: yihO [b3876]

280. Quinate transport (periplasm) (QUIN2tpp)
   Quinate [periplasm] <-> Quinate [cytosol]
   Rhea 35197, 35195; MetaNetX MNXR103397

281. Sn-Glycerol 2-phosphate transport via ABC system (periplasm) (GLYC2Pabcpp)
   ATP [cytosol] + Glycerol 2-phosphate [periplasm] + H2O [cytosol] -> ADP [cytosol] + Glycerol 2-phosphate [cytosol] + H+ [cytosol] + Phosphate [cytosol]
   Genes: ugpC [b3450] and ugpB [b3453] and ugpE [b3451] and ugpA [b3452]
   Rhea 34761, 34759; MetaNetX MNXR100318

282. Cholate transport via proton antiport (CHOLATEtpp)
   Cholate c [cytosol] + H+ [periplasm] -> Cholate c [periplasm] + H+ [cytosol]
   Genes: mdtM [b4337]

283. P-aminobenzoyl glutamate:H+ symporter (4ABZGLUtr)
   4-aminobenzoyl-glutamate [periplasm] + H+ [periplasm] <-> 4-aminobenzoyl-glutamate [cytosol] + H+ [cytosol]
   Genes: abgT [b1336]

284. Cystine efflux transport (CYSItpp)
   L Cystine [cytosol] -> L Cystine [periplasm]
   Genes: yijE [b3943]

285. FAD transporter, periplasm (FADt)
   FAD [cytosol] -> FAD [periplasm]
   Genes: yeeO [b1985]

286. Transport of poly-?-1,6-N-acetyl-D-glucosamine (poly-?-1,6-N-acetyl-D-glucosamine synthase) (PUACGAMtr)
   Poly-?-1,6-N-acetyl-D-glucosamine [cytosol] -> Poly-?-1,6-N-acetyl-D-glucosamine [periplasm]
   Genes: pgaD [b1021] and pgaC [b1022]

287. 4-hydroxybenzoate transport out via antiporter (4HBZt3pp)
   4-Hydroxybenzoate [cytosol] + H+ [periplasm] -> 4-Hydroxybenzoate [periplasm] + H+ [cytosol]
   Genes: aaeB [b3240] and aaeA [b3241]

288. Pseudouridine transport via permease (PSURItpp)
   Pseudouridine [periplasm] -> Pseudouridine [cytosol]
   Genes: psuT [b2164]

289. Methane Transport(periplasm) (CH4t2pp)
   Methane [cytosol] -> Methane [periplasm]

290. 1-O-methyl-Beta-D-glucuronate transport via proton symport (periplasm) (METGLCURt2pp)
   H+ [periplasm] + 1-O-methyl-Beta-D-glucuronate [periplasm] -> H+ [cytosol] + 1-O-methyl-Beta-D-glucuronate [cytosol]
   Genes: uidB [b1616]

291. FMN transporter, periplasm (FMNt)
   FMN [cytosol] -> FMN [periplasm]
   Genes: yeeO [b1985]

292. Copper transport out via permease (no H+) (CUt2pp)
   Cu+ [cytosol] -> Cu+ [periplasm]
   Genes: mscL [b3291] or mscK [b0465] or ynaI [b1330] or ybdG [b0577] or mscM [b4159] or mscS [b2924] or ybiO [b0808]

293. Uric acid transporter (URATEtpp)
   H+ [periplasm] + Urate [periplasm] -> H+ [cytosol] + Urate [cytosol]
   Genes: uacT [b2888]

294. Methylpshophonic acid abc transporter (MEPNabcpp)
   ATP [cytosol] + H2O [cytosol] + Methylphosphonic acid [periplasm] -> ADP [cytosol] + H+ [cytosol] + Methylphosphonic acid [cytosol] + Phosphate [cytosol]
   Genes: phnE1 [b4104] and phnD [b4105] and phnC [b4106]

295. L-threonine transport via ABC system (periplasm) (THRabcpp)
   ATP [cytosol] + H2O [cytosol] + L-Threonine [periplasm] -> ADP [cytosol] + H+ [cytosol] + Phosphate [cytosol] + L-Threonine [cytosol]
   Genes: livM [b3456] and livG [b3455] and livJ [b3460] and livH [b3457] and livF [b3454]
   MetaNetX MNXR104849

296. L-threonine efflux transport via proton antiport (periplasm) (THRt2pp)
   H+ [periplasm] + L-Threonine [cytosol] -> H+ [cytosol] + L-Threonine [periplasm]
   Genes: rhtA [b0813] or rhtC [b3823]
   Rhea 28997, 28998; MetaNetX MNXR104851

297. L-threonine  via sodium symport (periplasm) (THRt4pp)
   Sodium [periplasm] + L-Threonine [periplasm] -> Sodium [cytosol] + L-Threonine [cytosol]
   Genes: sstT [b3089]
   MetaNetX MNXR104842

298. L-threonine reversible transport via proton symport (periplasm) (THRt2rpp)
   H+ [periplasm] + L-Threonine [periplasm] -> H+ [cytosol] + L-Threonine [cytosol]
   Genes: tdcC [b3116]
   Rhea 28886, 28885; MetaNetX MNXR104850

299. L-tryptophan reversible transport via proton symport (periplasm) (TRPt2rpp)
   H+ [periplasm] + L-Tryptophan [periplasm] <-> H+ [cytosol] + L-Tryptophan [cytosol]
   Genes: mtr [b3161] or tnaB [b3709] or aroP [b0112]
   Rhea 28882, 28881; MetaNetX MNXR104950

300. L-tryptophan transport out (periplasm) (TRPtipp)
   L-Tryptophan [cytosol] -> L-Tryptophan [periplasm]
   Genes: yddG [b1473]

301. L-tyrosine reversible transport via proton symport (periplasm) (TYRt2rpp)
   H+ [periplasm] + L-Tyrosine [periplasm] <-> H+ [cytosol] + L-Tyrosine [cytosol]
   Genes: tyrP [b1907] or aroP [b0112]
   Rhea 28876, 28875; MetaNetX MNXR105003

302. L-tyrosine transport out (periplasm) (TYRtipp)
   L-Tyrosine [cytosol] -> L-Tyrosine [periplasm]
   Genes: yddG [b1473]

303. L-valine transport via ABC system (periplasm) (VALabcpp)
   ATP [cytosol] + H2O [cytosol] + L-Valine [periplasm] -> ADP [cytosol] + H+ [cytosol] + Phosphate [cytosol] + L-Valine [cytosol]
   Genes: livH [b3457] and livM [b3456] and livJ [b3460] and livG [b3455] and livF [b3454]
   Rhea 29805, 29803; MetaNetX MNXR105187

304. L-valine transport out via proton antiport (periplasm) (VALt3pp)
   H+ [periplasm] + L-Valine [cytosol] -> H+ [cytosol] + L-Valine [periplasm]
   Genes: (ygaH [b2683] and ygaZ [b2682]) or yjeH [b4141]

305. L-valine reversible transport via proton symport (periplasm) (VALt2rpp)
   H+ [periplasm] + L-Valine [periplasm] -> H+ [cytosol] + L-Valine [cytosol]
   Genes: brnQ [b0401]
   MetaNetX MNXR105188

306. L-arabinose transport via proton symport (periplasm) (ARBt2rpp)
   L-Arabinose [periplasm] + H+ [periplasm] <-> L-Arabinose [cytosol] + H+ [cytosol]
   Genes: araE [b2841]
   MetaNetX MNXR95936

307. L-arabinose transport via proton antiport (periplasm) (ARBt3ipp)
   L-Arabinose [cytosol] + H+ [periplasm] -> L-Arabinose [periplasm] + H+ [cytosol]
   Genes: ydeA [b1528]
   MetaNetX MNXR95937

308. L-arabinose transport via ABC system (periplasm) (ARBabcpp), EC 3.6.3.17
   L-Arabinose [periplasm] + ATP [cytosol] + H2O [cytosol] -> ADP [cytosol] + L-Arabinose [cytosol] + H+ [cytosol] + Phosphate [cytosol]
   Genes: araH [b4460] and araF [b1901] and araG [b1900]
   MetaNetX MNXR95935

309. L-alanine transport via ABC system (periplasm) (ALAabcpp)
   L-Alanine [periplasm] + ATP [cytosol] + H2O [cytosol] -> ADP [cytosol] + L-Alanine [cytosol] + H+ [cytosol] + Phosphate [cytosol]
   Genes: livF [b3454] and livM [b3456] and livG [b3455] and livJ [b3460] and livH [b3457]
   MetaNetX MNXR95703

310. L-alanine export via facilited diffusion (ALAtpp)
   L-Alanine [cytosol] -> L-Alanine [periplasm]
   Genes: alaE [b2670]

311. L-alanine transport in via sodium symport (periplasm) (ALAt4pp)
   L-Alanine [periplasm] + Sodium [periplasm] -> L-Alanine [cytosol] + Sodium [cytosol]
   Genes: yaaJ [b0007]
   Rhea 29286, 29283; MetaNetX MNXR95692

312. L-alanine transport in via proton symport (periplasm) (ALAt2pp)
   L-Alanine [periplasm] + H+ [periplasm] -> L-Alanine [cytosol] + H+ [cytosol]
   Genes: cycA [b4208] or dtpC [b4130]
   Rhea 29446, 29444; MetaNetX MNXR95704

313. Choline transport via ABC system (periplasm) (CHLabcpp)
   ATP [cytosol] + Choline [periplasm] + H2O [cytosol] -> ADP [cytosol] + Choline [cytosol] + H+ [cytosol] + Phosphate [cytosol]
   Genes: yehX [b2129] and yehW [b2128] and osmF [b2131] and yehY [b2130]
   Rhea 38715, 38718; MetaNetX MNXR96691

314. Choline transport via proton antiport (periplasm) (CHLt3pp)
   Choline [cytosol] + H+ [periplasm] -> Choline [periplasm] + H+ [cytosol]
   Genes: emrE [b0543]

315. Choline transport via proton symport (periplasm) (CHLt2pp)
   Choline [periplasm] + H+ [periplasm] -> Choline [cytosol] + H+ [cytosol]
   Genes: betT [b0314] or yeaV [b1801]
   Rhea 28843, 28845; MetaNetX MNXR96692

316. L-cysteine uptake via ABC system (periplasm) (CYSabcpp), EC 3.6.3.21
   ATP [cytosol] + L-Cysteine [periplasm] + H2O [cytosol] -> ADP [cytosol] + L-Cysteine [cytosol] + H+ [cytosol] + Phosphate [cytosol]
   Genes: tcyL [b1918] and tcyJ [b1920] and tcyN [b1917]
   Rhea 32798, 32796; MetaNetX MNXR97025

317. L-cysteine export via ABC system (cytoplasm to periplasm) (CYSabc2pp), EC 3.6.3.21
   ATP [cytosol] + L-Cysteine [cytosol] + H2O [cytosol] -> ADP [cytosol] + L-Cysteine [periplasm] + H+ [cytosol] + Phosphate [cytosol]
   Genes: cydD [b0887] and cydC [b0886]
   Rhea 32796, 32797; MetaNetX MNXR97026

318. L-cysteine export via facilitated transport (CYStpp)
   L-Cysteine [cytosol] -> L-Cysteine [periplasm]
   Genes: eamB [b2578] or eamA [b1533]
   Rhea 29655, 29656; MetaNetX MNXR97029

319. Lysine/Cadaverine antiporter (periplasm) (CADVtpp)
   1,5-Diaminopentane [cytosol] + H+ [periplasm] + L-Lysine [periplasm] -> 1,5-Diaminopentane [periplasm] + H+ [cytosol] + L-Lysine [cytosol]
   Genes: cadB [b4132]
   MetaNetX MNXR96445

320. L-lysine transport out via proton antiport (cytoplasm to periplasm) (LYSt3pp)
   H+ [periplasm] + L-Lysine [cytosol] -> H+ [cytosol] + L-Lysine [periplasm]
   Genes: argO [b2923] or lysO [b0874]
   MetaNetX MNXR101267

321. L-lysine transport via ABC system (periplasm) (LYSabcpp), EC 3.6.3.21
   ATP [cytosol] + H2O [cytosol] + L-Lysine [periplasm] -> ADP [cytosol] + H+ [cytosol] + L-Lysine [cytosol] + Phosphate [cytosol]
   Genes: hisQ [b2308] and hisP [b2306] and argT [b2310] and hisM [b2307]
   Rhea 29887, 29888; MetaNetX MNXR101265

322. L-lysine transport in via proton symport (periplasm) (LYSt2pp)
   H+ [periplasm] + L-Lysine [periplasm] -> H+ [cytosol] + L-Lysine [cytosol]
   Genes: lysP [b2156]
   Rhea 28913, 28914; MetaNetX MNXR101266

323. Formate transport via diffusion (cytoplasm to periplasm) (FORtppi)
   Formate [cytosol] -> Formate [periplasm]
   Genes: focA [b0904] or focB [b2492]
   Rhea 29681, 29680; MetaNetX MNXR99620

324. Formate transport via proton symport (uptake only, periplasm) (FORt2pp)
   Formate [periplasm] + H+ [periplasm] -> Formate [cytosol] + H+ [cytosol]
   Genes: focA [b0904] or focB [b2492]
   MetaNetX MNXR99621

325. L-carnitine/D-carnitine antiporter (periplasm) (CRNt8pp)
   D-Carnitine [cytosol] + L-Carnitine [periplasm] -> D-Carnitine [periplasm] + L-Carnitine [cytosol]
   Genes: caiT [b0040]
   MetaNetX MNXR96909

326. D-carnitine outward transport (H+ antiport) (CRNDt2rpp)
   D-Carnitine [periplasm] + H+ [periplasm] <-> D-Carnitine [cytosol] + H+ [cytosol]
   Genes: proP [b4111]
   MetaNetX MNXR96903

327. D-carnitine transport via ABC system (periplasm) (CRNDabcpp)
   ATP [cytosol] + D-Carnitine [periplasm] + H2O [cytosol] -> ADP [cytosol] + D-Carnitine [cytosol] + H+ [cytosol] + Phosphate [cytosol]
   Genes: proX [b2679] and proV [b2677] and proW [b2678]
   MetaNetX MNXR96902

328. L-leucine transport via ABC system (periplasm) (LEUabcpp)
   ATP [cytosol] + H2O [cytosol] + L-Leucine [periplasm] -> ADP [cytosol] + H+ [cytosol] + L-Leucine [cytosol] + Phosphate [cytosol]
   Genes: (livG [b3455] and livJ [b3460] and livH [b3457] and livF [b3454] and livM [b3456]) or (livK [b3458] and livM [b3456] and livG [b3455] and livH [b3457] and livF [b3454])
   Rhea 29810, 29808; MetaNetX MNXR101054

329. L-leucine transport out via proton antiport (periplasm) (LEUt3pp)
   H+ [periplasm] + L-Leucine [cytosol] -> H+ [cytosol] + L-Leucine [periplasm]
   Genes: leuE [b1798] or yjeH [b4141]

330. L-leucine reversible transport via proton symport (periplasm) (LEUt2rpp)
   H+ [periplasm] + L-Leucine [periplasm] -> H+ [cytosol] + L-Leucine [cytosol]
   Genes: brnQ [b0401]
   MetaNetX MNXR101055

331. Melibiose transport in via symport (periplasm) (MELIBt2pp)
   H+ [periplasm] + Melibiose [periplasm] -> H+ [cytosol] + Melibiose [cytosol]
   Genes: melB [b4120] or lacY [b0343]
   MetaNetX MNXR138587

332. Melibiose transport in via antiport (periplasm) (MELIBt3ipp)
   H+ [periplasm] + Melibiose [cytosol] -> H+ [cytosol] + Melibiose [periplasm]
   Genes: ydeA [b1528]
   MetaNetX MNXR138588

333. L-methionine transport via ABC system (periplasm) (METabcpp)
   ATP [cytosol] + H2O [cytosol] + L-Methionine [periplasm] -> ADP [cytosol] + H+ [cytosol] + L-Methionine [cytosol] + Phosphate [cytosol]
   Genes: metI [b0198] and metQ [b0197] and metN [b0199]
   Rhea 29780, 29779; MetaNetX MNXR101489

334. L-methionine tranport out via proton antiport (periplasm) (METt3pp)
   H+ [periplasm] + L-Methionine [cytosol] -> H+ [cytosol] + L-Methionine [periplasm]
   Genes: leuE [b1798] or yjeH [b4141]

335. L-serine via sodium symport (periplasm) (SERt4pp)
   Sodium [periplasm] + L-Serine [periplasm] -> Sodium [cytosol] + L-Serine [cytosol]
   Genes: sstT [b3089]
   Rhea 29576, 29577; MetaNetX MNXR104346

336. L-serine export via facilitated transport (SERtpp)
   L-Serine [cytosol] -> L-Serine [periplasm]
   Genes: eamA [b1533]

337. L-serine reversible transport via proton symport (periplasm) (SERt2rpp)
   H+ [periplasm] + L-Serine [periplasm] -> H+ [cytosol] + L-Serine [cytosol]
   Genes: sdaC [b2796] or tdcC [b3116]
   Rhea 28888, 28887; MetaNetX MNXR104352

338. L-isoleucine transport via ABC system (periplasm) (ILEabcpp)
   ATP [cytosol] + H2O [cytosol] + L-Isoleucine [periplasm] -> ADP [cytosol] + H+ [cytosol] + L-Isoleucine [cytosol] + Phosphate [cytosol]
   Genes: livM [b3456] and livG [b3455] and livJ [b3460] and livH [b3457] and livF [b3454]
   Rhea 29820, 29819; MetaNetX MNXR100821

339. L-isoleucine transport out via proton antiport (periplasm) (ILEt3pp)
   H+ [periplasm] + L-Isoleucine [cytosol] -> H+ [cytosol] + L-Isoleucine [periplasm]
   Genes: yjeH [b4141]

340. L-isoleucine reversible transport via proton symport (periplasm) (ILEt2rpp)
   H+ [periplasm] + L-Isoleucine [periplasm] -> H+ [cytosol] + L-Isoleucine [cytosol]
   Genes: brnQ [b0401]
   MetaNetX MNXR100822

341. Indole transport via proton symport, irreversible (periplasm) (INDOLEt2pp)
   H+ [cytosol] + Indole [cytosol] -> H+ [periplasm] + Indole [periplasm]
   Genes: (acrF [b3266] and acrE [b3265]) and tolC [b3035]
   Rhea 29228, 29227; MetaNetX MNXR100835

342. Indole transport via proton symport, reversible (periplasm) (INDOLEt2rpp)
   H+ [periplasm] + Indole [periplasm] -> H+ [cytosol] + Indole [cytosol]
   Genes: mtr [b3161]
   Rhea 29228, 29227; MetaNetX MNXR100835

343. Inosine transport in via proton symport (periplasm) (INSt2pp)
   H+ [periplasm] + Inosine [periplasm] -> H+ [cytosol] + Inosine [cytosol]
   Genes: nupG [b2964] or xapB [b2406] or nupC [b2393]
   Rhea 29965, 29964; MetaNetX MNXR100850

344. Inosine transport out via proton antiport (perisplasm) (INSt3pp)
   H+ [periplasm] + Inosine [cytosol] -> H+ [cytosol] + Inosine [periplasm]
   Genes: nepI [b3662]

345. Glycine betaine transport via ABC system (periplasm) (GLYBabcpp)
   ATP [cytosol] + Glycine betaine [periplasm] + H2O [cytosol] -> ADP [cytosol] + Glycine betaine [cytosol] + H+ [cytosol] + Phosphate [cytosol]
   Genes: (osmF [b2131] and yehX [b2129] and yehY [b2130] and yehW [b2128]) or (proV [b2677] and proX [b2679] and proW [b2678])
   Rhea 32784, 32785; MetaNetX MNXR100314

346. Glycine betaine transport via proton antiport (periplasm) (GLYBt3pp)
   Glycine betaine [cytosol] + H+ [periplasm] -> Glycine betaine [periplasm] + H+ [cytosol]
   Genes: emrE [b0543]

347. Glycine betaine transport via proton symport (periplasm) (GLYBt2pp)
   Glycine betaine [periplasm] + H+ [periplasm] -> Glycine betaine [cytosol] + H+ [cytosol]
   Genes: yeaV [b1801] or proP [b4111]
   MetaNetX MNXR100315

348. Lactose transport via proton aniport (periplasm) (LCTSt3ipp)
   H+ [periplasm] + Lactose [cytosol] -> H+ [cytosol] + Lactose [periplasm]
   Genes: ydeA [b1528] or setB [b2170] or setA [b0070]
   Rhea 28864, 28866; MetaNetX MNXR101026

349. Lactose transport via proton symport (periplasm) (LCTStpp)
   H+ [periplasm] + Lactose [periplasm] -> H+ [cytosol] + Lactose [cytosol]
   Genes: lacY [b0343]
   Rhea 28869, 28868; MetaNetX MNXR101025

350. Spermidine transport via ABC system (periplasm) (SPMDabcpp), EC 3.6.3.31
   ATP [cytosol] + H2O [cytosol] + Spermidine [periplasm] -> ADP [cytosol] + H+ [cytosol] + Phosphate [cytosol] + Spermidine [cytosol]
   Genes: (potD [b1123] and potB [b1125] and potC [b1124] and potA [b1126]) or (ydcV [b1443] and ydcU [b1442] and ydcT [b1441] and ydcS [b1440])
   Rhea 30000, 29999; MetaNetX MNXR104494

351. Spermidine transport out via proton antiport (periplasm) (SPMDt3pp)
   H+ [periplasm] + Spermidine [cytosol] -> H+ [cytosol] + Spermidine [periplasm]
   Genes: mdtJ [b1600] and mdtI [b1599]
   Rhea 28737, 28738; MetaNetX MNXR104497

352. Manganese (Mn+2) transport in via proton symport (periplasm) (MNt2pp)
   H+ [periplasm] + Manganese [periplasm] -> H+ [cytosol] + Manganese [cytosol]
   Genes: mntH [b2392]
   Rhea 29007, 29010; MetaNetX MNXR101681

353. Manganese transport in via permease (no H+) (MN2tipp)
   Manganese [cytosol] -> Manganese [periplasm]
   Genes: mntP [b1821]

354. Uracil transport in via proton symport (periplasm) (URAt2pp)
   H+ [periplasm] + Uracil [periplasm] -> H+ [cytosol] + Uracil [cytosol]
   Genes: uraA [b2497] or rutG [b1006]
   Rhea 29242, 29239; MetaNetX MNXR105148

355. Uracil export via facillitated diffusion (periplasm) (URAtpp)
   Uracil [cytosol] -> Uracil [periplasm]

356. Reduced glutathione via ABC system (periplasm) (GTHRDabcpp)
   ATP [cytosol] + Reduced glutathione [periplasm] + H2O [cytosol] -> ADP [cytosol] + Reduced glutathione [cytosol] + H+ [cytosol] + Phosphate [cytosol]
   Genes: gsiC [b0831] and gsiB [b0830] and gsiA [b0829] and gsiD [b0832]
   Rhea 29788, 29787; MetaNetX MNXR100448

357. Glutathione export via ABC system (cytoplasm to periplasm) (GTHRDabc2pp)
   ATP [cytosol] + Reduced glutathione [cytosol] + H2O [cytosol] -> ADP [cytosol] + Reduced glutathione [periplasm] + H+ [cytosol] + Phosphate [cytosol]
   Genes: cydC [b0886] and cydD [b0887]
   Rhea 29788, 29791; MetaNetX MNXR100447

358. Guanosine transport in via proton symport (periplasm) (GSNt2pp)
   Guanosine [periplasm] + H+ [periplasm] -> Guanosine [cytosol] + H+ [cytosol]
   Genes: nupG [b2964]
   MetaNetX MNXR100434

359. Guanosine transport out via proton antiport (periplasm) (GSNt3pp)
   Guanosine [cytosol] + H+ [periplasm] -> Guanosine [periplasm] + H+ [cytosol]
   Genes: nepI [b3662]

360. L-phenylalanine reversible transport via proton symport (periplasm) (PHEt2rpp)
   H+ [periplasm] + L-Phenylalanine [periplasm] <-> H+ [cytosol] + L-Phenylalanine [cytosol]
   Genes: pheP [b0576] or aroP [b0112]
   Rhea 28926, 28923; MetaNetX MNXR102635

361. L-phenylalanine transport out (periplasm) (PHEtipp)
   L-Phenylalanine [cytosol] -> L-Phenylalanine [periplasm]
   Genes: yddG [b1473]

362. Glycine transport in via sodium symport (periplasm) (GLYt4pp)
   Glycine [periplasm] + Sodium [periplasm] -> Glycine [cytosol] + Sodium [cytosol]
   Genes: yaaJ [b0007]
   MetaNetX MNXR100351

363. Glycine transport via facillitated diffusion (GLYtpp)
   Glycine [cytosol] <-> Glycine [periplasm]
   Genes: glpF [b3927]

364. Glycine transport in via proton symport (periplasm) (GLYt2pp)
   Glycine [periplasm] + H+ [periplasm] -> Glycine [cytosol] + H+ [cytosol]
   Genes: yeaV [b1801] or cycA [b4208]
   Rhea 28901, 28902; MetaNetX MNXR100368

365. Quorum signal AI-2 exporter (AI2tpp)
   (2R,4S)-2-methyl-2,3,3,4-tetrahydroxytetrahydrofuran [cytosol] -> (2R,4S)-2-methyl-2,3,3,4-tetrahydroxytetrahydrofuran [periplasm]
   Genes: tqsA [b1601]

366. Autoinducer-2 ABC transporter (AI2abcpp)
   ATP [cytosol] + H2O [cytosol] + (2R,4S)-2-methyl-2,3,3,4-tetrahydroxytetrahydrofuran [periplasm] -> ADP [cytosol] + H+ [cytosol] + (2R,4S)-2-methyl-2,3,3,4-tetrahydroxytetrahydrofuran [cytosol] + Phosphate [cytosol]
   Genes: lsrB [b1516] and lsrA [b1513] and lsrD [b1515] and lsrC [b1514]